A KEGG organism pathway
Organism: Acinetobacter sp. DUT-2 (Prokaryotes > Bacteria > other Gammaproteobacteria > Acinetobacter)
The steps and any description are KEGG's general ones. This genome's genes are matched to them by orthology.
Only part of this genome's gene assignments is listed here.

## Interactions and regulation (reference wiring, genes placed by orthology)
  Key: -> activation, -| inhibition, => induced expression, =| repressed expression, --- binding, -+- dissociation, ..> indirect effect, -/- lost interaction, ... state change.
  A0J50_07455 [fruK] is linked to beta-D-Fructose 1,6-bisphosphate (relation type not given)
  A0J50_15440 [ptsP] -> A0J50_14335 [ptsO] (phosphorylation)

## Genes
  A0J50_07455: 1-phosphofructokinase [K00882; EC 2.7.1.56]
  A0J50_15440: phosphoenolpyruvate--protein phosphotransferase [K08484; EC 2.7.3.9]
  A0J50_14335: phosphocarrier protein HPr [K08485]
  A0J50_07460: PTS fructose transporter subunit IIA [K23993; EC 2.7.3.9, 2.7.1.202]

The pathway described above: Phosphotransferase system (PTS) - Acinetobacter sp. DUT-2
KEGG pathway acw02060
Class: Environmental Information Processing > Membrane transport
